. (ModelSEED/MicrobiomeNotebooks): Peptidoglycan biosynthesis
Organism: Collinsella aerofaciens ATCC 25986
7 reactions and 5 genes.
The model file names no subsystems; reactions are grouped by the subsystem or pathway that their identifiers have in BiGG, VMH, KEGG or MetaCyc, so a group may be only a fragment of its pathway.

- ATP + Ala-Ala + UDP-N-acetylmuramoyl-L-alanyl-gamma-D-glutamyl-L-lysine → ADP + Phosphate + H+ + UDPMurAc(oyl-L-Ala-D-gamma-Glu-L-Lys-D-Ala-D-Ala) in the cytosol. UDP-N-acetylmuramoyl-L-alanyl-D-glutamyl-L-lysine:alanyl-D-alanine (EC 6.3.2.10), encoded by PAEINE_05145.
- Undecaprenylphosphate + UDPMurAc(oyl-L-Ala-D-gamma-Glu-L-Lys-D-Ala-D-Ala) ⇌ UMP + MurAc(oyl-L-Ala-D-gamma-Glu-L-Lys-D-Ala-D-Ala)-diphospho- undecaprenol in the cytosol. UDPMurAc(oyl-L-Ala-D-gamma-Glu-L-Lys-D-Ala-D-Ala):undecaprenyl-phosphate phospho-N-acetylmuramoyl-pentapeptide-transferase (EC 2.7.8.13), encoded by PAEINE_05150.
- Undecaprenylphosphate + UDP-N-acetylmuramoyl-L-alanyl-D-glutamyl-6-carboxy-L-lysyl-D-alanyl- D-alanine ⇌ UMP + Undecaprenyl-diphospho-N-acetylmuramoyl-L-alanyl-D-glutamyl-meso-2-6-diaminopimeloyl-D-alanyl-D-alanine in the cytosol. UDP-N-acetylmuramoyl-L-alanyl-gamma-D-glutamyl-meso-2,6-diaminopimeloyl-D-alanyl-D-alanine:undecaprenyl-phosphate phospho-N-acetylmuramoyl-pentapeptide-transferase (EC 2.7.8.13), encoded by PAEINE_05150.
- UDP-N-acetylglucosamine + Undecaprenyl-diphospho-N-acetylmuramoyl-L-alanyl-D-glutamyl-meso-2-6-diaminopimeloyl-D-alanyl-D-alanine ⇌ UDP + Undecaprenyl-diphospho-N-acetylmuramoyl--N-acetylglucosamine-L-ala-D-glu-meso-2-6-diaminopimeloyl-D-ala-D-ala in the cytosol. UDP-N-acetyl-D-glucosamine:undecaprenyl-diphospho-N-acetylmuramoyl-L-alanyl-gamma-D-glutamyl-meso-2,6-diaminopimeloyl-D-alanyl-D-alanine 4-beta-N-acetylglucosaminlytransferase (EC 2.4.1.227), encoded by PAEINE_05165.
- UDP-N-acetylglucosamine + MurAc(oyl-L-Ala-D-gamma-Glu-L-Lys-D-Ala-D-Ala)-diphospho- undecaprenol ⇌ UDP + Undecaprenyl-diphospho-N-acetylmuramoyl-(N-acetylglucosamine)-L-alanyl-gamma-D-glutamyl-L-lysyl-D-alanyl-D-alanine in the cytosol. UDP-N-acetyl-D-glucosamine:N-acetyl-alpha-D-muramyl(oyl-L-Ala-gamma-D-Glu-L-Lys-D-Ala-D-Ala)-diphosphoundecaprenol 4-beta-N-acetylglucosaminlytransferase (EC 2.4.1.227), encoded by PAEINE_05165.
- ATP + NH3 + Undecaprenyl-diphospho-N-acetylmuramoyl-(N-acetylglucosamine)-L-alanyl-gamma-D-glutamyl-L-lysyl-D-alanyl-D-alanine → ADP + Phosphate + H+ + Undecaprenyl-diphospho-N-acetylmuramoyl-(N-acetylglucosamine)-L-alanyl-D-isoglutaminyl-L-lysyl-D-alanyl-D-alanine in the cytosol. Undecaprenyl-diphospho-N-acetylmuramoyl-(N-acetylglucosamine)-L-alanyl-gamma-D-glutamyl-L-lysyl-D-alanyl-D-alanine:ammonia ligase (ADP-forming) (EC 6.3.5.-), encoded by PAEINE_02885.
- H2O + Bactoprenyl diphosphate → Phosphate + 2 H+ + Undecaprenylphosphate in the cytosol. Undecaprenyl-diphosphate phosphohydrolase (EC 3.6.1.27), encoded by PAEINE_10890.